Starch and sucrose metabolism in Gardnerella vaginalis
Subsystem of 2702.524 (emmamglass/bacterialvaginosis_interactions), a genome-scale metabolic model of Gardnerella vaginalis. It holds 13 reactions and 18 genes.
The model file names no subsystems; reactions are grouped by the subsystem or pathway that their identifiers have in BiGG, VMH, KEGG or MetaCyc, so a group may be only a fragment of its pathway.
Gene identifiers with a prefix, such as gvh:HMPREF9231_0024, appear to be sequence matches in KEGG and can belong to other species.

- Amylose + Glucose-1-phosphate <=> Phosphate + Starch in the cytosol. 1,4-alpha-D-Glucan:orthophosphate alpha-D-glucosyltransferase (EC 2.4.1.1), encoded by gvh:HMPREF9231_0024 or gvg:HMPREF0421_20237 or gvh:HMPREF9231_1311 or gvg:HMPREF0421_21288 or gvg:HMPREF0421_21227 or thf:MA03_05655.
- H2O + Sucrose <=> FRUCTOSE + ALPHA-D-GLUCOSE in the cytosol. R06088 (EC 3.2.1.20, 3.2.1.26, 3.2.1.48), encoded by bfr:BF1397 or ane:AN27039_2097 or gwc:GWCH70_0704.
- Maltose + H2O <=> 2 ALPHA-D-GLUCOSE in the cytosol. maltose glucohydrolase (EC 3.2.1.20), encoded by bfr:BF1397 or ane:AN27039_2097 or gwc:GWCH70_0704.
- Brachiose + H2O <=> beta-D-Glucose + ALPHA-D-GLUCOSE in the cytosol. Isomaltose 6-alpha-D-glucanohydrolase (EC 3.2.1.10), encoded by gvh:HMPREF9231_0082.
- CELB + H2O <=> 2 beta-D-Glucose in the cytosol. Cellobiose Glucohydrolase (EC 3.2.1.21), encoded by now:GBF35_11770 or noa:BKM31_32915.
- beta-D-Glucose 1-phosphate + ALPHA-D-GLUCOSE => Phosphate + Maltose in the cytosol. Maltose:phosphate 1-beta-D-glucosyltransferase (EC 2.4.1.8), encoded by cale:FDN13_04460.
- Maltose <=> TRHL in the cytosol. Maltose alpha-D-glucosylmutase (EC 5.4.99.16), encoded by gvh:HMPREF9231_1307.
- ATP + FRUCTOSE <=> ADP + H+ + 6-O-phosphonato-beta-D-fructofuranose in the cytosol. Hexokinase (EC 2.7.1.1, 2.7.1.4), encoded by gvh:HMPREF9231_0350.
- beta-D-Glucose 1-phosphate <=> beta-D-Glucose 6-phosphate in the cytosol. beta-D-Glucose 1-phosphate 1,6-phosphomutase (EC 5.4.2.6), encoded by aarg:Aargi30884_05980 or gvg:HMPREF0421_21248 or mbu:Mbur_1556.
- D-Glucoside + H2O <=> ROH + D-Glucose in the cytosol. D-Glucoside glucohydrolase (EC 3.2.1.21), encoded by now:GBF35_11770 or noa:BKM31_32915.
- Cellohexaose + H2O <=> Cellopentaose + D-Glucose in the cytosol. 1,4-beta-D-Glucan glucohydrolase (EC 3.2.1.74), no gene assigned.
- Cellopentaose + H2O <=> Cellotetraose + D-Glucose in the cytosol. 1,4-beta-D-Glucan glucohydrolase (EC 3.2.1.74), no gene assigned.
- Celloheptaose + H2O <=> Cellohexaose + D-Glucose in the cytosol. 1,4-beta-D-Glucan glucohydrolase (EC 3.2.1.74), no gene assigned.